1236518.6 (emmamglass/ProbioticsAndWomensHealth): Ubiquinone and other terpenoid-quinone biosynthesis
Organism: Prevotella scopos JCM 17725
14 reactions and 13 genes.
The model file names no subsystems; reactions are grouped by the subsystem or pathway that their identifiers have in BiGG, VMH, KEGG or MetaCyc, so a group may be only a fragment of its pathway.
The model names genes by KEGG entries, such as pmz:HMPREF0659_A5403. These are probably homologs, not this organism's own genes.

reaction | equation | compartment | EC | gene rule | PMID
rxn37937_c: Tyrosine Transaminase | L-Tyrosine + 2-Oxoglutarate ⇌ p-hydroxyphenylpyruvate + L-Glutamate | cytosol | 2.6.1.1, 2.6.1.5, 2.6.1.57 | pmz:HMPREF0659_A5403 or pmz:HMPREF0659_A6790 or mdv:C5Q96_00430 or pmz:HMPREF0659_A6793 | -
rxn15783_c: R08774 | 2-Polyprenyl-6-methoxy-1,4-benzoquinone + S-Adenosyl-L-methionine ⇌ 2-Polyprenyl-3-methyl-6-methoxy-1,4-benzoquinone + S-Adenosyl-homocysteine + H+ | cytosol | 2.1.1.201 | pmz:HMPREF0659_A6715 | -
rxn06831_c: S-Adenosyl-L-Methione:Demethylmenaquinone Methyltransferase | 2dmmq7 + S-Adenosyl-L-methionine ⇌ mql7 + S-Adenosyl-homocysteine + H+ | cytosol | 2.1.1.163 | pmz:HMPREF0659_A6715 | -
rxn16584_c: S-adenosyl-L-methione:demethylmenaquinol methyltransferase | Demethylmenaquinol + S-Adenosyl-L-methionine ⇌ Menaquinol + S-Adenosyl-homocysteine + H+ | cytosol | 2.1.1.163 | pmz:HMPREF0659_A6715 | -
rxn03397_c | 2-Octaprenyl-6-methoxy-1,4-benzoquinone + S-Adenosyl-L-methionine → 2-Octaprenyl-3-methyl-6-methoxy-1,4-benzoquinone + S-Adenosyl-homocysteine + H+ | cytosol | 2.1.1.201 | pmz:HMPREF0659_A6715 | -
rxn00965_c: 4-Hydroxybenzoyl-CoA hydrolase | 4-Hydroxybenzoyl-CoA + H2O → 4-Hydroxybenzoate + CoA + H+ | cytosol | 3.1.2.23 | msx:AU14_00735 | -
rxn20471_c: (1R,6R)-6-hydroxy-2-succinylcyclohexa-2,4-diene-1-carboxylate hydrolyase (2-succinylbenzoate-forming) | SHCHC → H2O + Succinylbenzoate | cytosol | 4.2.1.113 | pmz:HMPREF0659_A6052 | -
rxn02831_c: O-Succinylbenzoate:CoA ligase (AMP-forming) | Succinylbenzoate + ATP + CoA → Succinylbenzoyl-CoA + PPi + AMP + H+ | cytosol | 6.2.1.26 | pmz:HMPREF0659_A6053 | -
rxn32673_c: Naphthoate Synthase | H+ + Succinylbenzoyl-CoA ⇌ H2O + 1,4-Dihydroxy-2-naphthoyl-CoA | cytosol | 4.1.3.36 | pmz:HMPREF0659_A6050 | -
rxn25494_c: 1,4-dihydroxy-2-naphthoyl-CoA hydrolase | 1,4-Dihydroxy-2-naphthoyl-CoA + H2O → 1-4-Dihydroxy-2-naphthoate + CoA + H+ | cytosol | 3.1.2.28 | pmz:HMPREF0659_A6047 | -
rxn04673_c: rxn04673 | Phytyl diphosphate + 1-4-Dihydroxy-2-naphthoate → Demethylphylloquinone + CO2 + PPi + 2 H+ | cytosol | 2.5.1.- | pmz:HMPREF0659_A7120 | -
rxn04674_c: rxn04674 | Demethylphylloquinone + S-Adenosyl-L-methionine → Vitamin K1 + S-Adenosyl-homocysteine + H+ | cytosol | 2.1.1.163 | pmz:HMPREF0659_A6715 | -
rxn19940_c: Menf | Chorismate ⇌ Isochorismate | cytosol | 5.4.4.2, 5.4.99.6 | pmz:HMPREF0659_A6048 | -
rxn17648_c: Sephchc Synthase | Isochorismate + 2-Oxoglutarate + H+ → 2-Succinyl-5-enolpyruvyl-6-hydroxy-3-cyclohexene-1-carboxylate + CO2 | cytosol | 2.2.1.9 | pfus:ADJ77_01185 | -